A KEGG organism pathway
Organism: Chrysemys picta (western painted turtle) (Eukaryotes > Animals > Reptiles > Testudines) (part 1 of 2)
Derived from the reference map by orthology, which does not show that the pathway is active here.

[Reaction sequence 1]
1. Acetyl-[acyl-carrier protein] + Malonyl-[acyl-carrier protein] => Acetoacetyl-[acp]. Acetyl-[acyl-carrier protein] + Malonyl-[acyl-carrier protein] <=> Acetoacetyl-[acp] + CO2 + Acyl-carrier protein (R04355, EC 2.3.1.179, 2.3.1.85). Catalysed by fatty acid synthase, animal type: FASN (101942965); 3-oxoacyl-[acyl-carrier-protein] synthase II: OXSM (101953807).
2. Acetoacetyl-[acp] => (3R)-3-Hydroxybutanoyl-[acyl-carrier protein]. (3R)-3-Hydroxybutanoyl-[acyl-carrier protein] + NADP+ <=> Acetoacetyl-[acp] + NADPH + H+ (R04533, EC 2.3.1.85, 1.1.1.-). Catalysed by fatty acid synthase, animal type: FASN; carbonyl reductase 4 / 3-oxoacyl-[acyl-carrier protein] reductase beta subunit: CBR4 (101938787).
3. (3R)-3-Hydroxybutanoyl-[acyl-carrier protein] => But-2-enoyl-[acyl-carrier protein]. (3R)-3-Hydroxybutanoyl-[acyl-carrier protein] <=> But-2-enoyl-[acyl-carrier protein] + H2O (R04428, EC 2.3.1.85). Catalysed by fatty acid synthase, animal type: FASN.
4. But-2-enoyl-[acyl-carrier protein] => Butyryl-[acp]. Butyryl-[acp] + NADP+ <=> But-2-enoyl-[acyl-carrier protein] + NADPH + H+ (R04430, EC 2.3.1.85, 1.3.1.-). Catalysed by fatty acid synthase, animal type: FASN; mitochondrial enoyl-[acyl-carrier protein] reductase / trans-2-enoyl-CoA reductase: MECR (101948358).
5. Butyryl-[acp] + Malonyl-[acyl-carrier protein] => 3-Oxohexanoyl-[acp]. Butyryl-[acp] + Malonyl-[acyl-carrier protein] <=> 3-Oxohexanoyl-[acp] + CO2 + Acyl-carrier protein (R04952, EC 2.3.1.179, 2.3.1.85). Catalysed by fatty acid synthase, animal type: FASN; 3-oxoacyl-[acyl-carrier-protein] synthase II: OXSM.
6. 3-Oxohexanoyl-[acp] => (3R)-3-Hydroxyhexanoyl-[acyl-carrier protein]. (3R)-3-Hydroxyhexanoyl-[acyl-carrier protein] + NADP+ <=> 3-Oxohexanoyl-[acp] + NADPH + H+ (R04953, EC 2.3.1.85, 1.1.1.-). Catalysed by fatty acid synthase, animal type: FASN; carbonyl reductase 4 / 3-oxoacyl-[acyl-carrier protein] reductase beta subunit: CBR4.
7. (3R)-3-Hydroxyhexanoyl-[acyl-carrier protein] => trans-Hex-2-enoyl-[acp]. (3R)-3-Hydroxyhexanoyl-[acyl-carrier protein] <=> trans-Hex-2-enoyl-[acp] + H2O (R04954, EC 2.3.1.85). Catalysed by fatty acid synthase, animal type: FASN.
8. trans-Hex-2-enoyl-[acp] => Hexanoyl-[acp]. Hexanoyl-[acp] + NADP+ <=> trans-Hex-2-enoyl-[acp] + NADPH + H+ (R04956, EC 2.3.1.85, 1.3.1.-). Catalysed by fatty acid synthase, animal type: FASN; mitochondrial enoyl-[acyl-carrier protein] reductase / trans-2-enoyl-CoA reductase: MECR.
9. Hexanoyl-[acp] + Malonyl-[acyl-carrier protein] => 3-Oxooctanoyl-[acp]. Hexanoyl-[acp] + Malonyl-[acyl-carrier protein] <=> 3-Oxooctanoyl-[acp] + CO2 + Acyl-carrier protein (R04957, EC 2.3.1.179, 2.3.1.85). Catalysed by fatty acid synthase, animal type: FASN; 3-oxoacyl-[acyl-carrier-protein] synthase II: OXSM.
10. 3-Oxooctanoyl-[acp] => (3R)-3-Hydroxyoctanoyl-[acyl-carrier protein]. (3R)-3-Hydroxyoctanoyl-[acyl-carrier protein] + NADP+ <=> 3-Oxooctanoyl-[acp] + NADPH + H+ (R04536, EC 2.3.1.85, 1.1.1.-). Catalysed by fatty acid synthase, animal type: FASN; carbonyl reductase 4 / 3-oxoacyl-[acyl-carrier protein] reductase beta subunit: CBR4.
11. (3R)-3-Hydroxyoctanoyl-[acyl-carrier protein] => trans-Oct-2-enoyl-[acp]. (3R)-3-Hydroxyoctanoyl-[acyl-carrier protein] <=> trans-Oct-2-enoyl-[acp] + H2O (R04537, EC 2.3.1.85). Catalysed by fatty acid synthase, animal type: FASN.
12. trans-Oct-2-enoyl-[acp] => Octanoyl-[acp]. Octanoyl-[acp] + NADP+ <=> trans-Oct-2-enoyl-[acp] + NADPH + H+ (R04959, EC 2.3.1.85, 1.3.1.-). Catalysed by fatty acid synthase, animal type: FASN; mitochondrial enoyl-[acyl-carrier protein] reductase / trans-2-enoyl-CoA reductase: MECR.
13. Octanoyl-[acp] + Malonyl-[acyl-carrier protein] => 3-Oxodecanoyl-[acp]. Octanoyl-[acp] + Malonyl-[acyl-carrier protein] <=> 3-Oxodecanoyl-[acp] + CO2 + Acyl-carrier protein (R04960, EC 2.3.1.179, 2.3.1.85). Catalysed by fatty acid synthase, animal type: FASN; 3-oxoacyl-[acyl-carrier-protein] synthase II: OXSM.
14. 3-Oxodecanoyl-[acp] => (3R)-3-Hydroxydecanoyl-[acyl-carrier protein]. (3R)-3-Hydroxydecanoyl-[acyl-carrier protein] + NADP+ <=> 3-Oxodecanoyl-[acp] + NADPH (R04534, EC 2.3.1.85, 1.1.1.-). Catalysed by fatty acid synthase, animal type: FASN; carbonyl reductase 4 / 3-oxoacyl-[acyl-carrier protein] reductase beta subunit: CBR4.
15. (3R)-3-Hydroxydecanoyl-[acyl-carrier protein] => trans-Dec-2-enoyl-[acp]. (3R)-3-Hydroxydecanoyl-[acyl-carrier protein] <=> trans-Dec-2-enoyl-[acp] + H2O (R04535, EC 2.3.1.85). Catalysed by fatty acid synthase, animal type: FASN.
16. trans-Dec-2-enoyl-[acp] => Decanoyl-[acp]. Decanoyl-[acp] + NADP+ <=> trans-Dec-2-enoyl-[acp] + NADPH + H+ (R04962, EC 2.3.1.85, 1.3.1.-). Catalysed by fatty acid synthase, animal type: FASN; mitochondrial enoyl-[acyl-carrier protein] reductase / trans-2-enoyl-CoA reductase: MECR.
17. Decanoyl-[acp] + Malonyl-[acyl-carrier protein] => 3-Oxododecanoyl-[acp]. Decanoyl-[acp] + Malonyl-[acyl-carrier protein] <=> 3-Oxododecanoyl-[acp] + CO2 + Acyl-carrier protein (R04963, EC 2.3.1.179, 2.3.1.85). Catalysed by fatty acid synthase, animal type: FASN; 3-oxoacyl-[acyl-carrier-protein] synthase II: OXSM.
18. 3-Oxododecanoyl-[acp] => (3R)-3-Hydroxydodecanoyl-[acyl-carrier protein]. (3R)-3-Hydroxydodecanoyl-[acyl-carrier protein] + NADP+ <=> 3-Oxododecanoyl-[acp] + NADPH + H+ (R04964, EC 2.3.1.85, 1.1.1.-). Catalysed by fatty acid synthase, animal type: FASN; carbonyl reductase 4 / 3-oxoacyl-[acyl-carrier protein] reductase beta subunit: CBR4.
19. (3R)-3-Hydroxydodecanoyl-[acyl-carrier protein] => trans-Dodec-2-enoyl-[acp]. (3R)-3-Hydroxydodecanoyl-[acyl-carrier protein] <=> trans-Dodec-2-enoyl-[acp] + H2O (R04965, EC 2.3.1.85). Catalysed by fatty acid synthase, animal type: FASN.
20. trans-Dodec-2-enoyl-[acp] => Dodecanoyl-[acyl-carrier protein]. Dodecanoyl-[acyl-carrier protein] + NADP+ <=> trans-Dodec-2-enoyl-[acp] + NADPH + H+ (R04725, EC 2.3.1.85, 1.3.1.-). Catalysed by fatty acid synthase, animal type: FASN; mitochondrial enoyl-[acyl-carrier protein] reductase / trans-2-enoyl-CoA reductase: MECR.
21. Dodecanoyl-[acyl-carrier protein] + Malonyl-[acyl-carrier protein] => 3-Oxotetradecanoyl-[acp]. Dodecanoyl-[acyl-carrier protein] + Malonyl-[acyl-carrier protein] <=> 3-Oxotetradecanoyl-[acp] + CO2 + Acyl-carrier protein (R04726, EC 2.3.1.179, 2.3.1.85). Catalysed by fatty acid synthase, animal type: FASN; 3-oxoacyl-[acyl-carrier-protein] synthase II: OXSM.
22. 3-Oxotetradecanoyl-[acp] => (3R)-3-Hydroxytetradecanoyl-[acyl-carrier protein]. (3R)-3-Hydroxytetradecanoyl-[acyl-carrier protein] + NADP+ <=> 3-Oxotetradecanoyl-[acp] + NADPH + H+ (R04566, EC 2.3.1.85, 1.1.1.-). Catalysed by fatty acid synthase, animal type: FASN; carbonyl reductase 4 / 3-oxoacyl-[acyl-carrier protein] reductase beta subunit: CBR4.
23. (3R)-3-Hydroxytetradecanoyl-[acyl-carrier protein] => trans-Tetradec-2-enoyl-[acp]. (3R)-3-Hydroxytetradecanoyl-[acyl-carrier protein] <=> trans-Tetradec-2-enoyl-[acp] + H2O (R04568, EC 2.3.1.85). Catalysed by fatty acid synthase, animal type: FASN.
24. trans-Tetradec-2-enoyl-[acp] => Tetradecanoyl-[acp]. Tetradecanoyl-[acp] + NADP+ <=> trans-Tetradec-2-enoyl-[acp] + NADPH + H+ (R04967, EC 2.3.1.85, 1.3.1.-). Catalysed by fatty acid synthase, animal type: FASN; mitochondrial enoyl-[acyl-carrier protein] reductase / trans-2-enoyl-CoA reductase: MECR.
25. Tetradecanoyl-[acp] + Malonyl-[acyl-carrier protein] => 3-Oxohexadecanoyl-[acp]. Tetradecanoyl-[acp] + Malonyl-[acyl-carrier protein] <=> 3-Oxohexadecanoyl-[acp] + CO2 + Acyl-carrier protein (R04968, EC 2.3.1.179, 2.3.1.85). Catalysed by fatty acid synthase, animal type: FASN; 3-oxoacyl-[acyl-carrier-protein] synthase II: OXSM.
26. 3-Oxohexadecanoyl-[acp] => (3R)-3-Hydroxypalmitoyl-[acyl-carrier protein]. (3R)-3-Hydroxypalmitoyl-[acyl-carrier protein] + NADP+ <=> 3-Oxohexadecanoyl-[acp] + NADPH + H+ (R04543, EC 2.3.1.85, 1.1.1.-). Catalysed by fatty acid synthase, animal type: FASN; carbonyl reductase 4 / 3-oxoacyl-[acyl-carrier protein] reductase beta subunit: CBR4.
27. (3R)-3-Hydroxypalmitoyl-[acyl-carrier protein] => trans-Hexadec-2-enoyl-[acp]. (3R)-3-Hydroxypalmitoyl-[acyl-carrier protein] <=> trans-Hexadec-2-enoyl-[acp] + H2O (R04544, EC 2.3.1.85). Catalysed by fatty acid synthase, animal type: FASN.
28. trans-Hexadec-2-enoyl-[acp] => Hexadecanoyl-[acp]. Hexadecanoyl-[acp] + NADP+ <=> trans-Hexadec-2-enoyl-[acp] + NADPH + H+ (R04970, EC 2.3.1.85, 1.3.1.-). Catalysed by fatty acid synthase, animal type: FASN; mitochondrial enoyl-[acyl-carrier protein] reductase / trans-2-enoyl-CoA reductase: MECR.

[Reaction sequence 2]
1. Palmitoyl-CoA => trans-Hexadec-2-enoyl-CoA. Palmitoyl-CoA + FAD <=> trans-Hexadec-2-enoyl-CoA + FADH2 (R01279, EC 1.3.3.6, 1.3.8.7, 1.3.8.8, 1.3.8.9). Catalysed by acyl-CoA oxidase: ACOX3 (101934853), ACOX1 (101943673); acyl-CoA dehydrogenase: ACADM (101946138); long-chain-acyl-CoA dehydrogenase: ACADL (101943787); very long chain acyl-CoA dehydrogenase: 101946768, ACADVL (101948805).
2. trans-Hexadec-2-enoyl-CoA <=> (S)-3-Hydroxyhexadecanoyl-CoA. (S)-3-Hydroxyhexadecanoyl-CoA <=> trans-Hexadec-2-enoyl-CoA + H2O (R04738, EC 4.2.1.17). Catalysed by enoyl-CoA hydratase: ECHS1 (101934752); enoyl-CoA hydratase / 3-hydroxyacyl-CoA dehydrogenase / 3,2-trans-enoyl-CoA isomerase: EHHADH (101941626); enoyl-CoA hydratase / long-chain 3-hydroxyacyl-CoA dehydrogenase: HADHA (101942783).
3. (S)-3-Hydroxyhexadecanoyl-CoA <=> 3-Oxopalmitoyl-CoA. (S)-3-Hydroxyhexadecanoyl-CoA + NAD+ <=> 3-Oxopalmitoyl-CoA + NADH + H+ (R04737, EC 1.1.1.211, 1.1.1.35). Catalysed by 3-hydroxyacyl-CoA dehydrogenase: HADH (101953292); enoyl-CoA hydratase / 3-hydroxyacyl-CoA dehydrogenase / 3,2-trans-enoyl-CoA isomerase: EHHADH; enoyl-CoA hydratase / long-chain 3-hydroxyacyl-CoA dehydrogenase: HADHA.
4. 3-Oxopalmitoyl-CoA <=> Tetradecanoyl-CoA + Acetyl-CoA. Tetradecanoyl-CoA + Acetyl-CoA <=> CoA + 3-Oxopalmitoyl-CoA (R03991, EC 2.3.1.16). Catalysed by acetyl-CoA acyltransferase 2: ACAA2 (101948785); acetyl-CoA acyltransferase: HADHB (101942506); acetyl-CoA acyltransferase 1: ACAA1 (101943221).
5. Tetradecanoyl-CoA => trans-Tetradec-2-enoyl-CoA. Tetradecanoyl-CoA + FAD <=> trans-Tetradec-2-enoyl-CoA + FADH2 (R03990, EC 1.3.3.6, 1.3.8.7, 1.3.8.8, 1.3.8.9). Catalysed by acyl-CoA oxidase: ACOX3, ACOX1; acyl-CoA dehydrogenase: ACADM; long-chain-acyl-CoA dehydrogenase: ACADL; very long chain acyl-CoA dehydrogenase: 101946768, ACADVL.
6. trans-Tetradec-2-enoyl-CoA <=> (S)-3-Hydroxytetradecanoyl-CoA. (S)-3-Hydroxytetradecanoyl-CoA <=> trans-Tetradec-2-enoyl-CoA + H2O (R04740, EC 4.2.1.17). Catalysed by enoyl-CoA hydratase: ECHS1; enoyl-CoA hydratase / 3-hydroxyacyl-CoA dehydrogenase / 3,2-trans-enoyl-CoA isomerase: EHHADH; enoyl-CoA hydratase / long-chain 3-hydroxyacyl-CoA dehydrogenase: HADHA.
7. (S)-3-Hydroxytetradecanoyl-CoA <=> 3-Oxotetradecanoyl-CoA. (S)-3-Hydroxytetradecanoyl-CoA + NAD+ <=> 3-Oxotetradecanoyl-CoA + NADH (R04739, EC 1.1.1.211, 1.1.1.35). Catalysed by 3-hydroxyacyl-CoA dehydrogenase: HADH; enoyl-CoA hydratase / 3-hydroxyacyl-CoA dehydrogenase / 3,2-trans-enoyl-CoA isomerase: EHHADH; enoyl-CoA hydratase / long-chain 3-hydroxyacyl-CoA dehydrogenase: HADHA.
8. 3-Oxotetradecanoyl-CoA <=> Lauroyl-CoA + Acetyl-CoA. Lauroyl-CoA + Acetyl-CoA <=> CoA + 3-Oxotetradecanoyl-CoA (R03858, EC 2.3.1.16). Catalysed by acetyl-CoA acyltransferase 2: ACAA2; acetyl-CoA acyltransferase: HADHB; acetyl-CoA acyltransferase 1: ACAA1.
9. Lauroyl-CoA => 2-trans-Dodecenoyl-CoA. Lauroyl-CoA + FAD <=> 2-trans-Dodecenoyl-CoA + FADH2 (R03857, EC 1.3.3.6, 1.3.8.7, 1.3.8.8). Catalysed by acyl-CoA oxidase: ACOX3, ACOX1; acyl-CoA dehydrogenase: ACADM; long-chain-acyl-CoA dehydrogenase: ACADL.
10. 2-trans-Dodecenoyl-CoA <=> (S)-3-Hydroxydodecanoyl-CoA. (S)-3-Hydroxydodecanoyl-CoA <=> 2-trans-Dodecenoyl-CoA + H2O (R04170, EC 4.2.1.17). Catalysed by enoyl-CoA hydratase: ECHS1; enoyl-CoA hydratase / 3-hydroxyacyl-CoA dehydrogenase / 3,2-trans-enoyl-CoA isomerase: EHHADH; enoyl-CoA hydratase / long-chain 3-hydroxyacyl-CoA dehydrogenase: HADHA.
11. (S)-3-Hydroxydodecanoyl-CoA <=> 3-Oxododecanoyl-CoA. (S)-3-Hydroxydodecanoyl-CoA + NAD+ <=> 3-Oxododecanoyl-CoA + NADH + H+ (R04741, EC 1.1.1.211, 1.1.1.35). Catalysed by 3-hydroxyacyl-CoA dehydrogenase: HADH; enoyl-CoA hydratase / 3-hydroxyacyl-CoA dehydrogenase / 3,2-trans-enoyl-CoA isomerase: EHHADH; enoyl-CoA hydratase / long-chain 3-hydroxyacyl-CoA dehydrogenase: HADHA.
12. 3-Oxododecanoyl-CoA <=> Decanoyl-CoA + Acetyl-CoA. Decanoyl-CoA + Acetyl-CoA <=> CoA + 3-Oxododecanoyl-CoA (R04742, EC 2.3.1.16). Catalysed by acetyl-CoA acyltransferase 2: ACAA2; acetyl-CoA acyltransferase: HADHB; acetyl-CoA acyltransferase 1: ACAA1.
13. Decanoyl-CoA => trans-Dec-2-enoyl-CoA. Decanoyl-CoA + FAD <=> trans-Dec-2-enoyl-CoA + FADH2 (R04754, EC 1.3.3.6, 1.3.8.7, 1.3.8.8). Catalysed by acyl-CoA oxidase: ACOX3, ACOX1; acyl-CoA dehydrogenase: ACADM; long-chain-acyl-CoA dehydrogenase: ACADL.
14. trans-Dec-2-enoyl-CoA <=> (S)-Hydroxydecanoyl-CoA. (S)-Hydroxydecanoyl-CoA <=> trans-Dec-2-enoyl-CoA + H2O (R04744, EC 4.2.1.17). Catalysed by enoyl-CoA hydratase: ECHS1; enoyl-CoA hydratase / 3-hydroxyacyl-CoA dehydrogenase / 3,2-trans-enoyl-CoA isomerase: EHHADH; enoyl-CoA hydratase / long-chain 3-hydroxyacyl-CoA dehydrogenase: HADHA.
15. (S)-Hydroxydecanoyl-CoA <=> 3-Oxodecanoyl-CoA. (S)-Hydroxydecanoyl-CoA + NAD+ <=> 3-Oxodecanoyl-CoA + NADH + H+ (R04743, EC 1.1.1.211, 1.1.1.35). Catalysed by 3-hydroxyacyl-CoA dehydrogenase: HADH; enoyl-CoA hydratase / 3-hydroxyacyl-CoA dehydrogenase / 3,2-trans-enoyl-CoA isomerase: EHHADH; enoyl-CoA hydratase / long-chain 3-hydroxyacyl-CoA dehydrogenase: HADHA.
16. 3-Oxodecanoyl-CoA <=> Octanoyl-CoA + Acetyl-CoA. Octanoyl-CoA + Acetyl-CoA <=> CoA + 3-Oxodecanoyl-CoA (R03778, EC 2.3.1.16). Catalysed by acetyl-CoA acyltransferase 2: ACAA2; acetyl-CoA acyltransferase: HADHB; acetyl-CoA acyltransferase 1: ACAA1.
17. Octanoyl-CoA => trans-Oct-2-enoyl-CoA. Octanoyl-CoA + FAD <=> trans-Oct-2-enoyl-CoA + FADH2 (R03777, EC 1.3.3.6, 1.3.8.7, 1.3.8.8). Catalysed by acyl-CoA oxidase: ACOX3, ACOX1; acyl-CoA dehydrogenase: ACADM; long-chain-acyl-CoA dehydrogenase: ACADL.
18. trans-Oct-2-enoyl-CoA <=> (S)-3-Hydroxyoctanoyl-CoA. (S)-3-Hydroxyoctanoyl-CoA <=> trans-Oct-2-enoyl-CoA + H2O (R04746, EC 4.2.1.17). Catalysed by enoyl-CoA hydratase: ECHS1; enoyl-CoA hydratase / 3-hydroxyacyl-CoA dehydrogenase / 3,2-trans-enoyl-CoA isomerase: EHHADH; enoyl-CoA hydratase / long-chain 3-hydroxyacyl-CoA dehydrogenase: HADHA.
19. (S)-3-Hydroxyoctanoyl-CoA <=> 3-Oxooctanoyl-CoA. (S)-3-Hydroxyoctanoyl-CoA + NAD+ <=> 3-Oxooctanoyl-CoA + NADH + H+ (R04745, EC 1.1.1.211, 1.1.1.35). Catalysed by 3-hydroxyacyl-CoA dehydrogenase: HADH; enoyl-CoA hydratase / 3-hydroxyacyl-CoA dehydrogenase / 3,2-trans-enoyl-CoA isomerase: EHHADH; enoyl-CoA hydratase / long-chain 3-hydroxyacyl-CoA dehydrogenase: HADHA.
20. 3-Oxooctanoyl-CoA <=> Hexanoyl-CoA + Acetyl-CoA. Hexanoyl-CoA + Acetyl-CoA <=> CoA + 3-Oxooctanoyl-CoA (R04747, EC 2.3.1.16). Catalysed by acetyl-CoA acyltransferase 2: ACAA2; acetyl-CoA acyltransferase: HADHB; acetyl-CoA acyltransferase 1: ACAA1.
21. Hexanoyl-CoA => trans-Hex-2-enoyl-CoA. Hexanoyl-CoA + FAD <=> trans-Hex-2-enoyl-CoA + FADH2 (R04751, EC 1.3.3.6, 1.3.8.1, 1.3.8.5, 1.3.8.7, 1.3.8.8). Catalysed by acyl-CoA oxidase: ACOX3, ACOX1; butyryl-CoA dehydrogenase: ACADS (101934662); acyl-CoA dehydrogenase: ACADM; long-chain-acyl-CoA dehydrogenase: ACADL; short-chain 2-methylacyl-CoA dehydrogenase: ACADSB (101938408).
22. trans-Hex-2-enoyl-CoA <=> (S)-Hydroxyhexanoyl-CoA. (S)-Hydroxyhexanoyl-CoA <=> trans-Hex-2-enoyl-CoA + H2O (R04749, EC 4.2.1.17). Catalysed by enoyl-CoA hydratase: ECHS1; enoyl-CoA hydratase / 3-hydroxyacyl-CoA dehydrogenase / 3,2-trans-enoyl-CoA isomerase: EHHADH; enoyl-CoA hydratase / long-chain 3-hydroxyacyl-CoA dehydrogenase: HADHA.
23. (S)-Hydroxyhexanoyl-CoA <=> 3-Oxohexanoyl-CoA. (S)-Hydroxyhexanoyl-CoA + NAD+ <=> 3-Oxohexanoyl-CoA + NADH + H+ (R04748, EC 1.1.1.211, 1.1.1.35). Catalysed by 3-hydroxyacyl-CoA dehydrogenase: HADH; enoyl-CoA hydratase / 3-hydroxyacyl-CoA dehydrogenase / 3,2-trans-enoyl-CoA isomerase: EHHADH; enoyl-CoA hydratase / long-chain 3-hydroxyacyl-CoA dehydrogenase: HADHA.
24. 3-Oxohexanoyl-CoA <=> Butanoyl-CoA + Acetyl-CoA. Acetyl-CoA + Butanoyl-CoA <=> CoA + 3-Oxohexanoyl-CoA (R01177, EC 2.3.1.16, 2.3.1.9). Catalysed by acetyl-CoA C-acetyltransferase: ACAT1 (101940997), ACAT2 (101943329); acetyl-CoA acyltransferase 2: ACAA2; acetyl-CoA acyltransferase: HADHB; acetyl-CoA acyltransferase 1: ACAA1.
25. Butanoyl-CoA <=> Crotonoyl-CoA. Butanoyl-CoA + FAD <=> FADH2 + Crotonoyl-CoA (R01175, EC 1.3.3.6, 1.3.8.1, 1.3.8.7). Catalysed by acyl-CoA oxidase: ACOX3, ACOX1; butyryl-CoA dehydrogenase: ACADS; acyl-CoA dehydrogenase: ACADM; short-chain 2-methylacyl-CoA dehydrogenase: ACADSB.

The pathway described above: Fatty acid metabolism - Chrysemys picta (western painted turtle)
KEGG pathway cpic01212
Class: Pathway map
